# De Novo Triacylglycerol Biosynthesis TG(16:1(9Z)/14:0/20:1(11Z)) (SMP0021180, PW022055)

Organism: Homo sapiens
Category: Metabolite Pathway / Metabolic

## Reactions and transport
1. NADH + Dihydroxyacetone phosphate + Hydrogen Ion => NAD + Glycerol 3-phosphate; catalyst: Glycerol-3-phosphate dehydrogenase [NAD(+)], cytoplasmic (GPD1)
2. Palmitoleyl-CoA + Glycerol 3-phosphate => Coenzyme A + LPA(16:1(9Z)/0:0); catalyst: Glycerol-3-phosphate acyltransferase 1, mitochondrial (GPAM)
3. LPA(16:1(9Z)/0:0) + Tetradecanoyl-CoA => Coenzyme A + PA(16:1(9Z)/14:0); catalyst: 1-acyl-sn-glycerol-3-phosphate acyltransferase alpha (AGPAT1)
4. Water + PA(16:1(9Z)/14:0) => DG(16:1(9Z)/14:0/0:0) + Phosphate; catalyst: Phosphatidate phosphatase LPIN1 (LPIN1)
5. DG(16:1(9Z)/14:0/0:0) + Gondoyl-CoA => Coenzyme A + TG(16:1(9Z)/14:0/20:1(11Z)); catalyst: Diacylglycerol O-acyltransferase 1 (DGAT1)

## Linked pathways
Glycolysis via Dihydroxyacetone phosphate

## Proteins
Glycerol-3-phosphate acyltransferase 1, mitochondrial (GPAM, Q9HCL2); Glycerol-3-phosphate dehydrogenase [NAD(+)], cytoplasmic (GPD1, P21695); 1-acyl-sn-glycerol-3-phosphate acyltransferase alpha (AGPAT1, Q99943); Diacylglycerol O-acyltransferase 1 (DGAT1, O75907); Phosphatidate phosphatase LPIN1 (LPIN1, Q14693)

## Metabolites
Coenzyme A; DG(16:1(9Z)/14:0/0:0); Dihydroxyacetone phosphate; Glycerol 3-phosphate; Gondoyl-CoA; Hydrogen Ion; LPA(16:1(9Z)/0:0); NAD; NADH; PA(16:1(9Z)/14:0); Palmitoleyl-CoA; Phosphate; TG(16:1(9Z)/14:0/20:1(11Z)); Tetradecanoyl-CoA; Water

## Summary
A triglyceride (TG, triacylglycerol, TAG, or triacylglyceride) is an ester derived from glycerol and three fatty acids. Triglycerides are the main constituents of body fat in humans and other animals, as well as vegetable fat. They are also present in the blood to enable the bidirectional transference of adipose fat and blood glucose from the liver, and are a major component of human skin oils. (Wikipedia) De novo biosynthesis of triglycerides is also known as the phosphatidic acid pathway, and it is mainly associated with the liver and adipose tissue. All membrane-localized enzymes are coloured dark green in the image. First, dihydroxyacetone phosphate (or glycerone phosphate) from glycolysis is used by the cytosolic enzyme glycerol-3-phosphate dehydrogenase [NAD(+)] to synthesize sn-glycerol 3-phosphate. Second, the mitochondrial outer membrane enzyme glycerol-3-phosphate acyltransferase esterifies an acyl-group to the sn-1 position of sn-glycerol 3-phosphate to form 1-acyl-sn-glycerol 3-phosphate (lysophosphatidic acid or LPA). The next three steps are localized to the endoplasmic reticulum membrane. The enzyme 1-acyl-sn-glycerol-3-phosphate acyltransferase converts LPA into phosphatidic acid (1,2-diacyl-sn-glycerol 3-phosphate) by esterifying an acyl-group to the sn-2 position of the glycerol backbone. Next, magnesium-dependent phosphatidate phosphatase catalyzes the conversion of phosphatidic acid into diacylglycerol. Last, the enzyme diacylglycerol O-acyltransferase synthesizes triacylglycerol from diacylglycerol and a fatty acyl-CoA.

## References
PMID 18238778, PMID 21873652, PMID 16214399, PMID 8944226, PMID 24549054, PMID 7772607, PMID 14702039, PMID 17974005